One subsystem of mitoMAP (repaired Mouse-GEM GPR patch) (james-os/Metabolic-pipeline), a genome-scale metabolic model of Mus musculus: 6 reactions and 24 genes.

1. FACOAL160i ATP + Hexadecanoic acid + CoA --> AMP + Palmitoyl-CoA + Diphosphate
   ATP + CoA + Hexadecanoic acid => AMP + Palmitoyl-CoA + Diphosphate  (cytosol)
   Genes: Acsl1 or Acsl3 or Acsl4 or Acsbg1 or Acsl6 or Acsl5 or Acsbg2 or ENSG00000151726 or ENSG00000123983 or ENSG00000068366 or ENSG00000103740 or ENSG00000164398 or ENSG00000197142 or ENSG00000130377

2. C160CPT1 Palmitoyl-CoA + L-Carnitine --> CoA + L-Palmitoylcarnitine, EC 2.3.1.21
   L-Carnitine + Palmitoyl-CoA <=> CoA + L-Palmitoylcarnitine  (cytosol)
   Genes: Cpt1b or ENSG00000205560

3. r2435 carnitine carrier - Carnitine out, acyl carnitine in
   L-Carnitine [mitochondrion] + L-Palmitoylcarnitine [cytosol] <=> L-Carnitine [cytosol] + L-Palmitoylcarnitine [mitochondrion]
   Genes: Slc25a20 or ENSG00000178537

4. C160CPT2 CoA + L-Palmitoylcarnitine --> Palmitoyl-CoA + L-Carnitine, EC 2.3.1.21
   CoA + L-Palmitoylcarnitine <=> L-Carnitine + Palmitoyl-CoA  (mitochondrion)
   Genes: Cpt2 or ENSG00000157184

5. PPA Pyrophosphate+H2O-->2Orthophosphate, EC 3.6.1.1
   H2O + Diphosphate => H + 2 Orthophosphate  (cytosol)
   Genes: Ppa1 or ENSG00000180817

6. PPAm Pyrophosphate+H2O-->2Orthophosphate, EC 3.6.1.1
   H2O + Diphosphate <=> H + 2 Orthophosphate  (mitochondrion)
   Genes: Ppa2 or ENSG00000138777

Subsystem: Carnitine shuttle